# Cardiolipin Biosynthesis CL(12:0/i-17:0/a-21:0/a-21:0) (SMP0194477)

Organism: Homo sapiens
Category: Metabolite Pathway / Metabolic

## Summary
Cardiolipin (CL) is an important component of the inner mitochondrial membrane where it constitutes about 20% of the total lipid composition. It is essential for the optimal function of numerous enzymes that are involved in mitochondrial energy metabolism (Wikipedia). Cardiolipin biosynthesis occurs mainly in the mitochondria, but there also exists an alternative synthesis route for CDP-diacylglycerol that takes place in the endoplasmic reticulum. This second route may supplement this pathway. All membrane-localized enzymes are coloured dark green in the image. First, dihydroxyacetone phosphate (or glycerone phosphate) from glycolysis is used by the cytosolic enzyme glycerol-3-phosphate dehydrogenase [NAD(+)] to synthesize sn-glycerol 3-phosphate. Second, the mitochondrial outer membrane enzyme glycerol-3-phosphate acyltransferase esterifies an acyl-group to the sn-1 position of sn-glycerol 3-phosphate to form 1-acyl-sn-glycerol 3-phosphate (lysophosphatidic acid or LPA). Third, the enzyme 1-acyl-sn-glycerol-3-phosphate acyltransferase converts LPA into phosphatidic acid (PA or 1,2-diacyl-sn-glycerol 3-phosphate) by esterifying an acyl-group to the sn-2 position of the glycerol backbone. PA is then transferred to the inner mitochondrial membrane to continue cardiolipin synthesis. Fourth, magnesium-dependent phosphatidate cytidylyltransferase catalyzes the conversion of PA into CDP-diacylglycerol. Fifth, CDP-diacylglycerol--glycerol-3-phosphate 3-phosphatidyltransferase synthesizes phosphatidylglycerophosphate (PGP). Sixth, phosphatidylglycerophosphatase and protein-tyrosine phosphatase dephosphorylates PGP to form phosphatidylglycerol (PG). Last, cardiolipin synthase catalyzes the synthesis of cardiolipin by transferring a phosphatidyl group from a second CDP-diacylglycerol to PG. It requires a divalent metal cation cofactor.

## Reactions among these elements
1. Dihydroxyacetone phosphate + NADH => Glycerol 3-phosphate + NAD; catalyst: Glycerol-3-phosphate dehydrogenase [NAD(+)], cytoplasmic (GPD1)
2. Lauroyl-CoA + Glycerol 3-phosphate => Coenzyme A + LysoPA(12:0/0:0); catalyst: Glycerol-3-phosphate acyltransferase (GPAM), glycerol-3-phosphate acyltransferase

## Proteins
Glycerol-3-phosphate dehydrogenase [NAD(+)], cytoplasmic (GPD1, P21695); 1-Acyl-sn-glycerol-3-phosphate acyltransferase epsilon (AGPAT5, Q9NUQ2); Phosphatidate cytidylyltransferase 2 (CDS2, O95674); CDP-diacylglycerol--glycerol-3-phosphate 3-phosphatidyltransferase, mitochondrial (PGS1, Q32NB8); Phosphatidylglycerophosphatase and protein-tyrosine phosphatase 1 (PTPMT1, Q8WUK0); Cardiolipin synthase (CRLS1, Q9UJA2); Glycerol-3-phosphate acyltransferase

## Genes in the diagram
GPAM

## Metabolites
CDP-DG(a-21:0/a-21:0); Coenzyme A; Cytidine monophosphate; Cytidine triphosphate; Dihydroxyacetone phosphate; Glycerol 3-phosphate; Hydrogen Ion; Isoheptadecanoyl-CoA; Lauroyl-CoA; LysoPA(12:0/0:0); NAD; NADH; PG(16:0/16:0); Phosphate; Pyrophosphate; Water

## References
PMID 16678169, PMID 21173190, PMID 22409430, PMID 18238778, PMID 16460752, PMID 24549054, PMID 7772607, PMID 14702039, PMID 17974005